One subsystem of PlantCoreMetabolism v1.3.0 (sshameer/Sorghum), a genome-scale metabolic model of Zea mays: 3 reactions and 12 genes.

reaction | equation | compartment | EC | gene rule | PMID
ORNCARBAMTRANSFER-RXN:Ornithine carbamoyltransferase | CARBAMOYL-P + L-ORNITHINE ⇌ H+ + L-CITRULLINE + Pi | plastid | 2.1.3.3 | Zm00001d051563 or Zm00001d040103 or Zm00001d018091 or Zm00001d018314 or Zm00001d013476 or Zm00001d027380 or Zm00001d017769 or Zm00001d006854 or Zm00001d048433 or Zm00001d024950 | -
ARGSUCCINSYN-RXN:argininosuccinate synthetase | L-CITRULLINE + 0.1 aATP + 0.9 ATP + L-ASPARTATE → 0.55 PPi + 0.45 bPPI + 1.55 H+ + L-ARGININO-SUCCINATE + AMP | plastid | 6.3.4.5 | Zm00001d024048 | -
ARGSUCCINLYA-RXN:Argininosuccinate lyase | L-ARGININO-SUCCINATE → 0.07 H+ + Fumarate + 0.07 ARG + 0.93 L-Arginine | plastid | 4.3.2.1 | Zm00001d047667 | -

Genes: Zm00001d024048, Zm00001d047667, Zm00001d051563, Zm00001d040103, Zm00001d018091, Zm00001d018314, Zm00001d013476, Zm00001d027380, Zm00001d017769, Zm00001d006854, Zm00001d048433, Zm00001d024950

Subsystem: argininebiosynthesisI